1496.3081.PATRIC.KEGGprot.bhi (csbl/cdifficile_diet_interactions): Purine metabolism
Organism: an organism or community that the file does not name
72 reactions and 86 genes.
The model file names no subsystems; reactions are grouped by the subsystem or pathway that their identifiers have in BiGG, VMH, KEGG or MetaCyc, so a group may be only a fragment of its pathway.
Identifiers like syf:Synpcc7942_2454 are KEGG genes, often of other species, which seem to stand in for this genome's matching genes.

reaction | equation | compartment | EC | gene rule | PMID
rxn03039_c: 1-(5'-Phosphoribosyl)-5-Amino-4-Imidazolecarboxamide:Pyrophosphate Phosphoribosyltransferase | 5-Amino-4-imidazolecarboxyamide + PRPP => AICAR + PPi + H+ | cytosol | 2.4.2.7 | syf:Synpcc7942_2454 or cdf:CD630_27450 | -
rxn35698_c: 6-N-(1,2-Dicarboxyethyl)Amp Amp-Lyase | SAICAR <=> Fumarate + AICAR | cytosol | 4.3.2.2 | cdc:CD196_1197 | -
rxn27708_c: 6-N-(1,2-dicarboxyethyl)AMP AMP-lyase | Adenylosuccinate <=> AMP + Fumarate | cytosol | 4.3.2.2 | cdc:CD196_1197 | -
rxn27692_c: 10-Formyltetrahydrofolate:5'-phosphoribosyl-5-amino-4- | 10-Formyltetrahydrofolate + AICAR <=> FAICAR + Tetrahydrofolate | cytosol | 2.1.2.3 | cdf:CD630_08410 or lld:P620_08300 or cdf:CD630_02230 | -
rxn32750_c: Phosphoribosylglycinamide Formyltransferase | 10-Formyltetrahydrofolate + GAR <=> H+ + Tetrahydrofolate + N-Formyl-GAR | cytosol | 2.1.2.2 | cdf:CD630_02220 | -
rxn32174_c: Phosphoribosylformylglycinamidine Synthase | N-Formyl-GAR + H2O + ATP + L-Glutamine => ADP + Phosphate + L-Glutamate + H+ + 5'-Phosphoribosylformylglycinamidine | cytosol | 6.3.5.3 | hco:LOKO_01542 or cdf:CD630_02250 | -
rxn32851_c: Phosphoribosylformylglycinamidine Cyclo-Ligase | 5'-Phosphoribosylformylglycinamidine + ATP <=> AIR + ADP + Phosphate + H+ | cytosol | 6.3.3.1 | cdc:CD196_0231 or clt:CM240_2724 or erm:EYR00_11420 | -
rxn30710_c: IMP 1,2-hydrolase (decyclizing) | FAICAR => H2O + IMP | cytosol | 2.1.2.3, 3.5.4.10 | cdf:CD630_08410 or lld:P620_08300 or cdf:CD630_02230 | -
rxn27944_c: IMP dehydrogenase | H2O + NAD + IMP <=> NADH + H+ + XMP | cytosol | 1.1.1.205 | mru:mru_1208 or mfs:MFS40622_0148 or nir:NSED_00660 or mka:MK1600 or cdf:CD630_23350 | -
rxn27919_c: Gmp Synthetase | ATP + NH3 + XMP => PPi + AMP + 3 H+ + GMP | cytosol | 6.3.4.1, 6.3.5.2 | cdf:CD630_01980 | -
rxn32176_c: Guanylate Kinase | ATP + H+ + GMP <=> ADP + GDP | cytosol | 2.7.4.8 | cdf:CD630_25880 | -
rxn30908_c: 5'-AMP nucleotidase | H2O + GMP <=> Phosphate + Guanosine | cytosol | 3.1.3.5 | cdf:CD630_25370 or cck:Ccar_23420 or pdh:B9T62_01610 or caqu:CAQU_08040 | -
rxn15229_c: Guanosine ribohydrolase | H2O + Guanosine <=> Guanine + beta-D-Ribofuranose | cytosol | 3.2.2.1 | cdc:CD196_1605 | -
rxn32386_c: Diphosphate 5-Phospho-Alpha-D-Ribosyltransferase | Guanine + PRPP => GMP + PPi + H+ | cytosol | 2.4.2.22, 2.4.2.7, 2.4.2.8 | syf:Synpcc7942_2454 or cdf:CD630_26910 or cdc:CD196_3045 or esg:EsVE80_15250 or cdf:CD630_27450 or cdf:CD630_23300 | -
rxn33256_c: Guanine Deaminase | H2O + H+ + Guanine => NH3 + XAN | cytosol | 3.5.4.3 | cdc:CD196_1585 or cdf:CD630_16630 | -
rxn33365_c: Xmp:Pyrophosphate Phosphoribosyltransferase | PRPP + XAN => XMP + PPi + H+ | cytosol | 2.4.2.22, 2.4.2.8 | cdf:CD630_26910 or cdc:CD196_3045 or esg:EsVE80_15250 or cdf:CD630_23300 | -
rxn38134_c: GMP synthase | H2O + ATP + L-Glutamine + XMP => PPi + AMP + L-Glutamate + 3 H+ + GMP | cytosol | 6.3.5.2 | cdf:CD630_01980 | -
rxn33762_c: Xanthosine 5'-Phosphate Phosphohydrolase | H2O + XMP => Phosphate + Xanthosine | cytosol | 3.1.3.5 | cdf:CD630_25370 or cck:Ccar_23420 or pdh:B9T62_01610 or caqu:CAQU_08040 | -
rxn32246_c: RXN0-363 | Xanthosine + H2O <=> D-Ribose + XAN | cytosol | 3.2.2.1, 3.2.2.8 | cdc:CD196_1605 | -
rxn33382_c: Xanthosine:Orthophosphate Ribosyltransferase | XAN + Ribose 1-phosphate => Phosphate + Xanthosine | cytosol | 2.4.2.-, 2.4.2.1 | ols:Olsu_1422 or cdf:CD630_16600 or cdc:CD196_1084 | -
rxn31779_c: Xanthine Dehydrogenase | H2O + NAD + XAN <=> NADH + H+ + Urate | cytosol | 1.1.1.204, 1.17.1.4 | azl:AZL_c04690 or rob:CK5_30690 or sgp:SpiGrapes_1153 or mta:Moth_1999 or ssm:Spirs_2729 | -
rxn16356_c: Urate,Nadh:Oxygen Oxidoreductase (5-Hydroxyisourate Forming) | Urate + NADH + O2 + H+ => 5-Hydroxyisourate + H2O + NAD | cytosol | 1.14.13.113 | kgy:EHF36_08190 | -
rxn32917_c: Hypoxanthine:Nad+ Oxidoreductase | H2O + NAD + HYXN <=> NADH + H+ + XAN | cytosol | 1.17.1.4 | azl:AZL_c04690 or rob:CK5_30690 or sgp:SpiGrapes_1153 or mta:Moth_1999 or ssm:Spirs_2729 | -
rxn01446_c: Deoxyguanosine:orthophosphate ribosyltransferase | deoxyribose-1-phosphate + Guanine => Deoxyguanosine + Phosphate | cytosol | 2.4.2.1, 2.4.2.4 | ols:Olsu_1422 or cdc:CD196_1084 | -
rxn30189_c: Purine Nucleoside Phosphorylase | Guanine + Ribose 1-phosphate => Phosphate + Guanosine | cytosol | 2.4.2.1, 2.4.2.15 | ols:Olsu_1422 or cdf:CD630_16600 or cdc:CD196_1084 | -
rxn37600_c: Inosinase | Inosine + H2O <=> HYXN + beta-D-Ribofuranose | cytosol | 3.2.2.1, 3.2.2.2 | cdc:CD196_1605 | -
rxn32969_c: Hypoxanthine Phosphoribosyltransferase | HYXN + PRPP => IMP + PPi + H+ | cytosol | 2.4.2.8 | cdf:CD630_26910 or cdc:CD196_3045 | -
rxn30907_c: 5'-AMP nucleotidase | H2O + IMP <=> Phosphate + Inosine | cytosol | 3.1.3.5, 3.1.3.99 | cdf:CD630_25370 or cck:Ccar_23420 or pdh:B9T62_01610 or caqu:CAQU_08040 | -
rxn31942_c: Adenosine Deaminase | H2O + H+ + Adenosine <=> NH3 + Inosine | cytosol | 3.5.4.4 | cdf:CD630_17470 | -
rxn27686_c: ADENYLOSUCCINATE-SYNTHASE-RXN | GTP + L-Aspartate + IMP => Phosphate + GDP + 2 H+ + Adenylosuccinate | cytosol | 6.3.4.4 | cdf:CD630_36550 | -
rxn01358_c: Inosine:Phosphate Alpha-D-Ribosyltransferase | HYXN + Ribose 1-phosphate => Phosphate + Inosine | cytosol | 2.4.2.1, 2.4.2.15 | ols:Olsu_1422 or cdf:CD630_16600 or cdc:CD196_1084 | -
rxn01985_c: Deoxyinosine:orthophosphate ribosyltransferase | HYXN + deoxyribose-1-phosphate => Deoxyinosine + Phosphate | cytosol | 2.4.2.1, 2.4.2.4 | ols:Olsu_1422 or cdc:CD196_1084 | -
rxn32204_c: Deoxyadenosine Aminohydrolase | H2O + H+ + Deoxyadenosine <=> NH3 + Deoxyinosine | cytosol | 3.5.4.4 | cdf:CD630_17470 | -
rxn00926_c: Adenine aminohydrolase | H2O + H+ + Adenine <=> NH3 + HYXN | cytosol | 3.5.4.2 | cdc:CD196_1740 | -
rxn37586_c: N-Ribosyladenine Ribohydrolase | H2O + Adenosine <=> Adenine + beta-D-Ribofuranose | cytosol | 3.2.2.1, 3.2.2.7 | cdc:CD196_1605 | -
rxn38024_c: ADENPRIBOSYLTRAN-RXN | PRPP + Adenine => AMP + PPi + H+ | cytosol | 2.4.2.7, 2.4.2.8 | syf:Synpcc7942_2454 or cdf:CD630_26910 or cdc:CD196_3045 or cdf:CD630_27450 | -
rxn30188_c: Purine Nucleoside Phosphorylase | Phosphate + Adenosine <=> Adenine + Ribose 1-phosphate | cytosol | 2.4.2.1 | ols:Olsu_1422 or cdf:CD630_16600 or cdc:CD196_1084 | -
rxn01859_c: Deoxyadenosine:orthophosphate ribosyltransferase | Adenine + deoxyribose-1-phosphate => Deoxyadenosine + Phosphate | cytosol | 2.4.2.1 | ols:Olsu_1422 or cdc:CD196_1084 | -
rxn19339_c: 2',3'-Cyclic GMP 3'-nucleotidohydrolase | 2',3'-Cyclic GMP + H2O <=> Gp + H+ | cytosol | 3.1.4.16 | psor:RSJ16_04590 or cck:Ccar_23420 or psor:RSJ16_04585 | -
rxn17765_c: 3'-nucleotidase (GMP) | H2O + Gp => Guanosine + Phosphate | cytosol | 3.1.3.6 | psor:RSJ16_04590 or cck:Ccar_23420 or psor:RSJ16_04585 | -
rxn19338_c: 2',3'-Cyclic AMP 3'-nucleotidohydrolase | 2',3'-Cyclic AMP + H2O <=> 3'-AMP + H+ | cytosol | 3.1.4.16 | psor:RSJ16_04590 or cck:Ccar_23420 or psor:RSJ16_04585 | -
rxn17763_c: 3'-Adenosine monophosphate phosphohydrolase | H2O + 3'-AMP => Adenosine + Phosphate | cytosol | 3.1.3.6 | psor:RSJ16_04590 or cck:Ccar_23420 or psor:RSJ16_04585 | -
rxn28560_c: Adp-Ribose Pyrophosphatase | ADPribose + H2O => ribose-5-phosphate + AMP + 2 H+ | cytosol | 3.6.1.-, 3.6.1.13, 3.6.1.21 | mla:Mlab_0185 or cac:CA_C1854 or cdf:CD630_17650 or cdf:CD630_12200 or ebi:EbC_41970 | -
rxn38233_c: 3.6.4.9-RXN | H2O + ATP => ADP + Phosphate + H+ | cytosol | 3.6.1.15, 3.6.1.3, 3.6.1.5 | gps:C427_1952 or cdf:CD630_21150 or saf:SULAZ_1426 or ssg:Selsp_1416 or csb:CLSA_c42790 or eav:EH197_20345 or aaxa:NCTC10138_00241 or cbei:LF65_00678 or ctyk:CTK_C11770 | -
rxn33193_c: Gtp Diphosphokinase | ATP + GTP <=> Guanosine 5'-triphosphate,3'-diphosphate + AMP + 2 H+ | cytosol | 2.7.6.5 | aqt:FN924_06445 or cdf:CD630_27440 or cdf:CD630_03450 | -
rxn33412_c: Guanosine-5'-Triphosphate,3'-Diphosphate Pyrophosphatase | H2O + Guanosine 5'-triphosphate,3'-diphosphate => Guanosine 3',5'-bis(diphosphate) + Phosphate + H+ | cytosol | 3.6.1.11, 3.6.1.40 | cdf:CD630_34910 or tid:Thein_0147 | -
rxn33062_c: Guanosine-3',5'-bis(diphosphate) 3'-pyrophosphohydrolase | H2O + Guanosine 3',5'-bis(diphosphate) => PPi + GDP | cytosol | 3.1.7.2 | cdf:CD630_27440 | -
rxn05115_c: 5-carboxyamino-1-(5-phospho-D-ribosyl)imidazole carboxymutase | 5'-Phosphoribosyl-4-carboxy-5-aminoimidazole => 5-phosphoribosyl-5-carboxyaminoimidazole + H+ | cytosol | 5.4.99.18 | apr:Apre_1105 or cdf:CD630_02180 | -
rxn33490_c: Sulfate Adenylyltransferase | APS + PPi => Sulfate + ATP | cytosol | 2.7.7.4 | dvn:HQ394_03370 or age:AA314_06455 or ebi:EbC_35320 or rpd:RPD_1153 or siw:GH266_22410 or cace:CACET_c13400 or azz:DEW08_13305 | -
rxn27688_c: Adenylylsulfate Kinase | ATP + APS <=> 3-phosphoadenylylsulfate + ADP + H+ | cytosol | 2.7.1.25 | dvn:HQ394_03370 or age:AA314_06455 or rpd:RPD_1153 or siw:GH266_22410 or cace:CACET_c13400 or azz:DEW08_13305 | -
rxn33359_c: Allantoate deiminase | Allantoate + H2O + 2 H+ <=> Ureidoglycine + CO2 + NH3 | cytosol | 3.5.3.9 | cdc:CD196_1897 | -
rxn02518_c: 2'-Deoxyinosine-5'-triphosphate pyrophosphohydrolase | dITP + H2O => dIMP + PPi + 2 H+ | cytosol | 3.6.1.-, 3.6.1.19 | cst:CLOST_0588 or ntr:B0W44_04475 or fat:DVK85_12320 | -
rxn33568_c: GTP diphosphohydrolase (diphosphate-forming) | H2O + GTP => PPi + 2 H+ + GMP | cytosol | 3.6.1.19, 3.6.1.8 | cst:CLOST_0588 or ntr:B0W44_04475 or fat:DVK85_12320 | -
rxn32974_c: 2'-Deoxyguanosine 5'-triphosphate diphosphohydrolase | H2O + dGTP => PPi + 2 H+ + dGMP | cytosol | 3.6.1.-, 3.6.1.19 | cst:CLOST_0588 or ntr:B0W44_04475 or fat:DVK85_12320 | -
rxn32939_c: Dgmp Phosphotransferase | dGMP + ATP + H+ <=> dGDP + ADP | cytosol | 2.7.4.12, 2.7.4.8 | cdf:CD630_25880 | -
rxn32378_c: 2'-Deoxyguanosine 5'-monophosphate phosphohydrolase | H2O + dGMP => Phosphate + Deoxyguanosine | cytosol | 3.1.3.5 | cdf:CD630_25370 or cck:Ccar_23420 or pdh:B9T62_01610 or caqu:CAQU_08040 | -
rxn32148_c: Inosine 5'-triphosphate pyrophosphohydrolase | H2O + ITP => PPi + 2 H+ + IMP | cytosol | 3.6.1.-, 3.6.1.19, 3.6.1.8 | cst:CLOST_0588 or ntr:B0W44_04475 or fat:DVK85_12320 | -
rxn37546_c: Phosphoribosylaminoimidazole-Succinocarboxamide Synthetase | ATP + L-Aspartate + 5'-Phosphoribosyl-4-carboxy-5-aminoimidazole => ADP + Phosphate + 2 H+ + SAICAR | cytosol | 6.3.2.6 | cdf:CD630_02190 or cdf:CD630_04890 | -
rxn31973_c: 5'-Nucleotidase | H2O + AMP => Phosphate + Adenosine | cytosol | 3.1.3.5 | cdf:CD630_25370 or cck:Ccar_23420 or pdh:B9T62_01610 or caqu:CAQU_08040 | -
rxn33474_c: 2'-Deoxyadenosine 5'-monophosphate phosphohydrolase | dAMP + H2O => Phosphate + Deoxyadenosine | cytosol | 3.1.3.5 | cdf:CD630_25370 or cck:Ccar_23420 or pdh:B9T62_01610 or caqu:CAQU_08040 | -
rxn28100_c: Glutamine Ribosylpyrophosphate 5-Phosphate Amidotransferase | H2O + L-Glutamine + PRPP => 5-Phosphoribosylamine + PPi + L-Glutamate + H+ | cytosol | 2.4.2.14 | cdf:CD630_02200 | -
rxn27916_c: Phosphoribosylglycinamide Synthetase | ATP + Glycine + 5-Phosphoribosylamine => GAR + ADP + Phosphate + H+ | cytosol | 6.3.4.13 | cdf:CD630_02240 | -
rxn35437_c: Bis(5'-Adenosyl)-Triphosphatase | ApppA + H2O => ADP + AMP + H+ | cytosol | 3.6.1.29 | kdi:Krodi_0287 | -
rxn32473_c: Atp:Damp Phosphotransferase | ATP + H+ + dAMP <=> ADP + dADP | cytosol | 2.7.4.11, 2.7.4.3 | cdc:CD196_0100 | -
rxn35439_c: dATP:pyruvate 2-O-phosphotransferase | dADP + Phosphoenolpyruvate + H+ <=> dATP + Pyruvate | cytosol | 2.7.1.40 | cdc:CD196_3170 | -
rxn27685_c: Adenylokinase | ATP + AMP + H+ <=> 2 ADP | cytosol | 2.7.4.3 | cdc:CD196_0100 | -
rxn35431_c: APS:ATP adenylyltransferase | ATP + APS => Sulfate + H+ + AppppA | cytosol | 2.7.7.53 | psyt:DSAG12_00966 | -
rxn00133_c: P1,P4-Bis(5'-Adenosyl)-Tetraphosphate Adenylohydrolase | AppppA + H2O <=> ATP + AMP + H+ | cytosol | 3.6.1.17, 3.6.1.61 | dpd:Deipe_3189 or tth:TT_C1859 | -
rxn35428_c: ADP:ATP adenylyltransferase | ATP + ADP => Phosphate + H+ + AppppA | cytosol | 2.7.7.53 | psyt:DSAG12_00966 | -
rxn02020_c: P1,P4-Bis(5'-nucleosyl)-tetraphosphate nucleotidohydrolase | XppppX + H2O => H+ + XMP + XTP | cytosol | 3.6.1.17 | tth:TT_C1859 | -
rxn01962_c: XTP pyrophosphohydrolase | XTP + H2O => PPi + 2 H+ + XMP | cytosol | 3.6.1.-, 3.6.1.19, 3.6.1.66 | cst:CLOST_0588 or ntr:B0W44_04475 or fat:DVK85_12320 | -
rxn32324_c: Bis(5'-Nucleosyl)-Tetraphosphatase (Asymmetrical) | GppppG + H2O => GTP + H+ + GMP | cytosol | 3.6.1.17 | tth:TT_C1859 | -

Genes: syf:Synpcc7942_2454, cdf:CD630_26910, cdc:CD196_3045, cdf:CD630_27450, esg:EsVE80_15250, cdf:CD630_23300, psor:RSJ16_04590, cck:Ccar_23420, psor:RSJ16_04585, cdc:CD196_1585, cdf:CD630_16630, mla:Mlab_0185, cac:CA_C1854, cdf:CD630_17650, cdf:CD630_12200, ebi:EbC_41970, cdc:CD196_0231, clt:CM240_2724, erm:EYR00_11420, cdc:CD196_3170, gps:C427_1952, cdf:CD630_21150, saf:SULAZ_1426, ssg:Selsp_1416, csb:CLSA_c42790, eav:EH197_20345, aaxa:NCTC10138_00241, cbei:LF65_00678, ctyk:CTK_C11770, aqt:FN924_06445, cdf:CD630_27440, cdf:CD630_03450, cdf:CD630_01980, apr:Apre_1105, cdf:CD630_02180, cdc:CD196_1605, dvn:HQ394_03370, age:AA314_06455, ebi:EbC_35320, rpd:RPD_1153, siw:GH266_22410, cace:CACET_c13400, azz:DEW08_13305, cdf:CD630_25880, kgy:EHF36_08190, ols:Olsu_1422, cdc:CD196_1084, cdf:CD630_16600, cdf:CD630_34910, tid:Thein_0147, azl:AZL_c04690, rob:CK5_30690, sgp:SpiGrapes_1153, mta:Moth_1999, ssm:Spirs_2729, cdc:CD196_1197, cdc:CD196_1897, cst:CLOST_0588, ntr:B0W44_04475, fat:DVK85_12320, mru:mru_1208, mfs:MFS40622_0148, nir:NSED_00660, mka:MK1600, cdf:CD630_23350, cdf:CD630_08410, lld:P620_08300, cdf:CD630_02230, cdf:CD630_02190, cdf:CD630_04890, cdf:CD630_25370, pdh:B9T62_01610, caqu:CAQU_08040, cdc:CD196_1740, cdf:CD630_02200, cdf:CD630_36550, hco:LOKO_01542, cdf:CD630_02250, cdf:CD630_02240, cdf:CD630_17470, kdi:Krodi_0287, cdf:CD630_02220, dpd:Deipe_3189, tth:TT_C1859, cdc:CD196_0100, psyt:DSAG12_00966